Folate biosynthesis in Pantoea ananatis LMG 5342
Subsystem of Path2Models BMID000000140822, a genome-scale metabolic model of Pantoea ananatis LMG 5342. It holds 29 reactions and 33 genes.
The model assigns no subsystems; reactions are grouped by the KEGG pathway of their KEGG reaction, so a group may be only a fragment of its pathway. Arrows are two-way because the pipeline did not curate directions.

reaction | equation | compartment | EC | gene rule | PMID
MNXR14999_i: dihydrofolate:NAD+ oxidoreductase | H(+) + NADH(2-) + folate <=> dihydrofolate(2-) + NAD(+) | intracellular | 1.5.1.3 | PANA5342_3631 | -
MNXR14705_i: 5,6,7,8-tetrahydrofolate:NAD+ oxidoreductase | H(+) + NADH(2-) + dihydrofolate(2-) <=> (6S)-5,6,7,8-tetrahydrofolate + NAD(+) | intracellular | 1.5.1.3 | PANA5342_3631 | -
MNXR14706_i: 5,6,7,8-tetrahydrofolate:NAD+ oxidoreductase | 2 H(+) + 2 NADH(2-) + folate <=> (6S)-5,6,7,8-tetrahydrofolate + 2 NAD(+) | intracellular | 1.5.1.3 | PANA5342_3631 | -
MNXR1561_i: 5,6,7,8-tetrahydrofolate:NADP+ oxidoreductase | H(+) + dihydrofolate(2-) + NADPH <=> NADP(+) + (6S)-5,6,7,8-tetrahydrofolate | intracellular | 1.5.1.3 | PANA5342_3631 or MetaCyc_GJWO_3691_MONOMER | -
MNXR2269_i: dihydrofolate:NADP+ oxidoreductase | H(+) + NADPH + folate <=> dihydrofolate(2-) + NADP(+) | intracellular | 1.5.1.3 | PANA5342_3631 | -
MNXR32670_i: 7,8-dihydropteroate:L-glutamate ligase (ADP-forming) | H(+) + dihydrofolate(2-) + ADP + phosphate <=> ATP + L-glutamate + 7,8-dihydropteroate | intracellular | 6.3.2.12, 6.3.2.17 | PANA5342_1387 or MetaCyc_GJWO_1424_MONOMER | -
MNXR55231_i: 2-amino-4-hydroxy-6-hydroxymethyl-7,8-dihydropteridine-diphosphate:4-aminobenzoate 2-amino-4-hydroxydihydropteridine-6-methenyltransferase | 2-Amino-4-hydroxy-6-hydroxymethyl-7,8-dihydropteridine diphosphate + 4-aminobenzoate <=> diphosphate(3-) + 7,8-dihydropteroate | intracellular | 2.5.1.15 | PANA5342_3848 or MetaCyc_GJWO_3913_MONOMER | -
MNXR1587_i: 2-amino-4-hydroxy-6-hydroxymethyl-7,8-dihydropteridine:4-aminobenzoate 2-amino-4-hydroxydihydropteridine-6-methenyltransferase | H2O + 7,8-dihydropteroate <=> 4-aminobenzoate + 2-amino-6-(hydroxymethyl)-7,8-dihydropteridin-4-ol | intracellular | 2.5.1.15 | PANA5342_3848 | -
MNXR55638_i: ATP:2-amino-4-hydroxy-6-hydroxymethyl-7,8-dihydropteridine 6'-pyrophosphotransferase | H(+) + 2-Amino-4-hydroxy-6-hydroxymethyl-7,8-dihydropteridine diphosphate + AMP <=> ATP + 2-amino-6-(hydroxymethyl)-7,8-dihydropteridin-4-ol | intracellular | 2.7.6.3 | PANA5342_3540 or MetaCyc_GJWO_3600_MONOMER | -
MNXR1567_i: 2-amino-4-hydroxy-6-(D-erythro-1,2,3-trihydroxypropyl)-7,8-dihydropteridine glycolaldehyde-lyase | 7,8-dihydroneopterin <=> glycolaldehyde + 2-amino-6-(hydroxymethyl)-7,8-dihydropteridin-4-ol | intracellular | 4.1.2.25 | PANA5342_0673 or MetaCyc_GJWO_693_MONOMER | -
MNXR467_i: 4-amino-4-deoxychorismate pyruvate-lyase | H(+) + pyruvate + 4-aminobenzoate <=> 4-amino-4-deoxychorismate(1-) | intracellular | 4.1.3.38 | PANA5342_2739 or MetaCyc_GJWO_2779_MONOMER or MetaCyc_GJWO_2780_MONOMER | -
MNXR30623_i: chorismate:L-glutamine aminotransferase | chorismate(2-) + L-glutamine zwitterion <=> 4-amino-4-deoxychorismate(1-) + L-glutamate | intracellular | 2.6.1.85 | PANA5342_0389 or PANA5342_2031 or MetaCyc_GJWO_400_MONOMER or MetaCyc_GJWO_2071_MONOMER or MetaCyc_GJWO_2702_MONOMER or MetaCyc_GJWO_3483_MONOMER | -
MNXR36005_i: Tetrahydrofolyl-[Glu](n):L-glutamate gamma-ligase (ADP-forming) | Tetrahydrofolyl-[Glu](n) + ATP + L-glutamate <=> Tetrahydrofolyl-[Glu](n) + ADP + phosphate | intracellular | 6.3.2.17 | PANA5342_1387 | -
MNXR55940_i: Tetrahydrofolate:L-glutamate gamma-ligase (ADP-forming) | ATP + (6S)-5,6,7,8-tetrahydrofolate + L-glutamate <=> a tetrahydrofolate-glutamate + ADP + phosphate | intracellular | 6.3.2.17 | PANA5342_1387 | -
MNXR61132_i: GTP 8,9-lyase (cyclic pyranopterin monophosphate-forming) | H2O + GTP <=> diphosphate(3-) + cyclic pyranopterin monophosphate hydrate | intracellular | 4.1.99.18 | PANA5342_3065 or PANA5342_3067 | -
MNXR61133_i: R09395 | cyclic pyranopterin monophosphate hydrate + 2 a sulfur acceptor <=> Molybdopterin | intracellular | - | PANA5342_3063 or PANA5342_3064 | -
MNXR1717_i: R04638 | H2O + 7,8-dihydroneopterin 3'-triphosphate(4-) <=> H(+) + diphosphate(3-) + 7,8-dihydroneopterin 3'-phosphate(2-) | intracellular | 3.6.1.-, 3.6.1.n4 | MetaCyc_GJWO_1999_MONOMER | -
MNXR1716_i: R04621 | phosphate + 7,8-dihydroneopterin <=> 7,8-dihydroneopterin 3'-phosphate(2-) + H2O | intracellular | 3.6.1.- | - | -
MNXR14707_i: 5,6,7,8-tetrahydrofolate:NADP+ oxidoreductase | 2 H(+) + 2 NADPH + folate <=> 2 NADP(+) + (6S)-5,6,7,8-tetrahydrofolate | intracellular | 1.5.1.3 | PANA5342_3631 | -
MNXR8748_i: 7-aminomethyl-7-carbaguanine:NADP+ oxidoreductase | 3 H(+) + 7-cyano-7-deazaguanine + 2 NADPH <=> 7-ammoniomethyl-7-deazaguanine + 2 NADP(+) | intracellular | 1.7.1.13 | PANA5342_0941 or MetaCyc_GJWO_964_MONOMER | -
MNXR59148_i: GTP 8,9-hydrolase | H(+) + H2O + GTP <=> Formamidopyrimidine nucleoside triphosphate | intracellular | 3.5.4.16 | PANA5342_1533 | -
MNXR59764_i: formamidopyrimidine nucleoside triphosphate amidohydrolase | H2O + Formamidopyrimidine nucleoside triphosphate <=> 2 H(+) + formate + triaminopyrimidine triphosphate | intracellular | 3.5.4.16 | PANA5342_1533 | -
MNXR59765_i: 2,5-Diaminopyrimidine nucleoside triphosphate mutase | H(+) + triaminopyrimidine triphosphate <=> 2,5-Diamino-6-(5'-triphosphoryl-3',4'-trihydroxy-2'-oxopentyl)- amino-4-oxopyrimidine | intracellular | 3.5.4.16 | PANA5342_1533 | -
MNXR59688_i: 2-Amino-4-hydroxy-6-(erythro-1,2,3-trihydroxypropyl) dihydropteridine triphosphate hydrolase | H(+) + H2O + 7,8-dihydroneopterin 3'-triphosphate(4-) <=> 2,5-Diamino-6-(5'-triphosphoryl-3',4'-trihydroxy-2'-oxopentyl)- amino-4-oxopyrimidine | intracellular | 3.5.4.16 | PANA5342_1533 | -
MNXR19155_i: 7-carboxy-7-carbaguanine:ammonia ligase (ADP-forming) | H(+) + H2O + 7-cyano-7-deazaguanine + ADP + phosphate <=> NH4(+) + ATP + 7-carboxy-7-deazaguanine | intracellular | 6.3.4.20 | PANA5342_3296 or MetaCyc_GJWO_3351_MONOMER | -
MNXR61298_i: 6-carboxy-5,6,7,8-tetrahydropterin ammonia-lyase | H(+) + 6-carboxy-5,6,7,8-tetrahydropterin <=> NH4(+) + 7-carboxy-7-deazaguanine | intracellular | 4.3.99.3 | PANA5342_0963 | -
MNXR603_i: 2-Amino-4-hydroxy-6-(erythro-1,2,3-trihydroxypropyl) dihydropteridine triphosphate phosphohydrolase (alkaline optimum) | 3 H2O + 7,8-dihydroneopterin 3'-triphosphate(4-) <=> 2 H(+) + 3 phosphate + 7,8-dihydroneopterin | intracellular | 3.1.3.1 | PANA5342_2287 | -
MNXR4511_i: 2-amino-4-hydroxy-6-(erythro-1,2,3-trihydroxypropyl) dihydropteridine triphosphate lyase | H(+) + triphosphate(4-) + 6-pyruvoyl-5,6,7,8-tetrahydropterin <=> H(+) + 7,8-dihydroneopterin 3'-triphosphate(4-) | intracellular | 4.2.3.12 | PANA5342_0966 or MetaCyc_GJWO_989_MONOMER | -
MNXR19140_i: 7,8-dihydroneopterin 3'-triphosphate acetaldehyde-lyase (6-carboxy-5,6,7,8-tetrahydropterin and triphosphate-forming) | H(+) + H2O + 7,8-dihydroneopterin 3'-triphosphate(4-) <=> 2 H(+) + 6-carboxy-5,6,7,8-tetrahydropterin + triphosphate(4-) + acetaldehyde | intracellular | 4.1.2.50 | PANA5342_0966 or MetaCyc_GJWO_989_MONOMER | -